Pathway: Biosynthesis of cofactors - Lysinibacillus louembei (part 1 of 2)
KEGG pathway llb01240
Organism: Lysinibacillus louembei (Prokaryotes > Bacteria > Bacilli > Lysinibacillus)
Genes are placed on KEGG's reference pathway by orthology. The organism may not use every step.
Class: Pathway map

[Riboflavin biosynthesis, plants and bacteria, GTP => riboflavin/FMN/FAD (module M00125, complete in this genome)]
1. GTP => 2,5-Diamino-6-(5-phospho-D-ribosylamino)pyrimidin-4(3H)-one. GTP + 4 H2O <=> Formate + 2,5-Diamino-6-(5-phospho-D-ribosylamino)pyrimidin-4(3H)-one + 2 Orthophosphate (R00425, EC 3.5.4.25). Catalysed by 3,4-dihydroxy 2-butanone 4-phosphate synthase / GTP cyclohydrolase II: R6U77_13645.
2. 2,5-Diamino-6-(5-phospho-D-ribosylamino)pyrimidin-4(3H)-one => 5-Amino-6-(5'-phosphoribosylamino)uracil. 2,5-Diamino-6-(5-phospho-D-ribosylamino)pyrimidin-4(3H)-one + H2O <=> 5-Amino-6-(5'-phosphoribosylamino)uracil + Ammonia (R03459, EC 3.5.4.26). Catalysed by diaminohydroxyphosphoribosylaminopyrimidine deaminase / 5-amino-6-(5-phosphoribosylamino)uracil reductase: ribD (R6U77_13635).
3. 5-Amino-6-(5'-phosphoribosylamino)uracil => 5-Amino-6-(5'-phospho-D-ribitylamino)uracil. 5-Amino-6-(5'-phospho-D-ribitylamino)uracil + NADP+ <=> 5-Amino-6-(5'-phosphoribosylamino)uracil + NADPH + H+ (R03458, EC 1.1.1.193). Catalysed by diaminohydroxyphosphoribosylaminopyrimidine deaminase / 5-amino-6-(5-phosphoribosylamino)uracil reductase: ribD.
4. 5-Amino-6-(5'-phospho-D-ribitylamino)uracil => 5-Amino-6-(1-D-ribitylamino)uracil. 5-Amino-6-(5'-phospho-D-ribitylamino)uracil + H2O <=> 5-Amino-6-(1-D-ribitylamino)uracil + Orthophosphate (R07280, EC 3.1.3.104). Catalysed by 5-amino-6-(5-phospho-D-ribitylamino)uracil phosphatase: R6U77_01270.
5. New starting compound: D-Ribulose 5-phosphate => L-3,4-Dihydroxybutan-2-one 4-phosphate. D-Ribulose 5-phosphate <=> L-3,4-Dihydroxybutan-2-one 4-phosphate + Formate (R07281, EC 4.1.99.12). Catalysed by 3,4-dihydroxy 2-butanone 4-phosphate synthase / GTP cyclohydrolase II: R6U77_13645.
6. 5-Amino-6-(1-D-ribitylamino)uracil + L-3,4-Dihydroxybutan-2-one 4-phosphate => 6,7-Dimethyl-8-(D-ribityl)lumazine. 5-Amino-6-(1-D-ribitylamino)uracil + L-3,4-Dihydroxybutan-2-one 4-phosphate <=> 6,7-Dimethyl-8-(D-ribityl)lumazine + 2 H2O + Orthophosphate (R04457, EC 2.5.1.78). Catalysed by 6,7-dimethyl-8-ribityllumazine synthase: ribE (R6U77_13650).
7. 6,7-Dimethyl-8-(D-ribityl)lumazine => Riboflavin. 2 6,7-Dimethyl-8-(D-ribityl)lumazine <=> Riboflavin + 5-Amino-6-(1-D-ribitylamino)uracil (R00066, EC 2.5.1.9). Catalysed by riboflavin synthase: ribE (R6U77_13640).
8. Riboflavin => FMN. ATP + Riboflavin <=> ADP + FMN (R00549, EC 2.7.1.26). Catalysed by riboflavin kinase / FMN adenylyltransferase: R6U77_18755.
9. FMN => FAD. ATP + FMN <=> Diphosphate + FAD (R00161, EC 2.7.7.2). Catalysed by riboflavin kinase / FMN adenylyltransferase: R6U77_18755.

[Heme biosynthesis, bacteria, glutamyl-tRNA => coproporphyrin III => heme (module M00926, complete in this genome)]
1. L-Glutamyl-tRNA(Glu) => (S)-4-Amino-5-oxopentanoate. L-Glutamyl-tRNA(Glu) + NADPH + H+ <=> (S)-4-Amino-5-oxopentanoate + tRNA(Glu) + NADP+ (R04109, EC 1.2.1.70). Catalysed by glutamyl-tRNA reductase: hemA (R6U77_12935).
2. (S)-4-Amino-5-oxopentanoate => 5-Aminolevulinate. 5-Aminolevulinate <=> (S)-4-Amino-5-oxopentanoate (R02272, EC 5.4.3.8). Catalysed by glutamate-1-semialdehyde 2,1-aminomutase: R6U77_09155, hemL (R6U77_12960).
3. 5-Aminolevulinate => Porphobilinogen. 2 5-Aminolevulinate <=> Porphobilinogen + 2 H2O (R00036, EC 4.2.1.24). Catalysed by porphobilinogen synthase: hemB (R6U77_12955).
4. Porphobilinogen => Hydroxymethylbilane. 4 Porphobilinogen + H2O <=> Hydroxymethylbilane + 4 Ammonia (R00084, EC 2.5.1.61). Catalysed by hydroxymethylbilane synthase: hemC (R6U77_12945).
5. Hydroxymethylbilane => Uroporphyrinogen III. Hydroxymethylbilane <=> Uroporphyrinogen III + H2O (R03165, EC 4.2.1.75). Catalysed by uroporphyrinogen-III synthase: R6U77_12950.
6. Uroporphyrinogen III => Coproporphyrinogen III. Uroporphyrinogen III <=> Coproporphyrinogen III + 4 CO2 (R03197, EC 4.1.1.37). Catalysed by uroporphyrinogen decarboxylase: hemE (R6U77_09650).
7. Coproporphyrinogen III => Coproporphyrin III. Coproporphyrinogen III + 3 Oxygen <=> Coproporphyrin III + 3 Hydrogen peroxide (R04178, EC 1.3.3.15). Catalysed by protoporphyrinogen/coproporphyrinogen III oxidase: hemG (R6U77_07960), hemY (R6U77_09660).
8. Coproporphyrin III => Fe-coproporphyrin III. Fe-coproporphyrin III + 2 H+ <=> Coproporphyrin III + Fe2+ (R11329, EC 4.99.1.9). Catalysed by protoporphyrin/coproporphyrin ferrochelatase: R6U77_05440, hemH (R6U77_09655).
9. Fe-coproporphyrin III => Heme. Fe-coproporphyrin III + 2 Hydrogen peroxide <=> Heme + 2 CO2 + 4 H2O (R11522, EC 1.3.98.5). Catalysed by hydrogen peroxide-dependent heme synthase: hemQ (R6U77_02440).

[Tetrahydrofolate biosynthesis, GTP => THF (module M00126, complete in this genome)]
1. GTP => Formamidopyrimidine nucleoside triphosphate. GTP + H2O <=> Formamidopyrimidine nucleoside triphosphate (R00428, EC 3.5.4.16). Catalysed by GTP cyclohydrolase IA: folE (R6U77_17835).
2. Formamidopyrimidine nucleoside triphosphate => 2,5-Diaminopyrimidine nucleoside triphosphate. Formamidopyrimidine nucleoside triphosphate + H2O <=> 2,5-Diaminopyrimidine nucleoside triphosphate + Formate (R05046, EC 3.5.4.16). Catalysed by GTP cyclohydrolase IA: folE.
3. 2,5-Diaminopyrimidine nucleoside triphosphate <=> 2,5-Diamino-6-(5'-triphosphoryl-3',4'-trihydroxy-2'-oxopentyl)-amino-4-oxopyrimidine (R05048, EC 3.5.4.16). Catalysed by GTP cyclohydrolase IA: folE.
4. 2,5-Diamino-6-(5'-triphosphoryl-3',4'-trihydroxy-2'-oxopentyl)-amino-4-oxopyrimidine => 7,8-Dihydroneopterin 3'-triphosphate. 7,8-Dihydroneopterin 3'-triphosphate + H2O <=> 2,5-Diamino-6-(5'-triphosphoryl-3',4'-trihydroxy-2'-oxopentyl)-amino-4-oxopyrimidine (R04639, EC 3.5.4.16). Catalysed by GTP cyclohydrolase IA: folE.
5. 7,8-Dihydroneopterin 3'-triphosphate => Dihydroneopterin phosphate. 7,8-Dihydroneopterin 3'-triphosphate + H2O <=> Dihydroneopterin phosphate + Diphosphate (R04638, EC 3.6.1.67). Catalysed by dihydroneopterin triphosphate diphosphatase: R6U77_16820.
6. Dihydroneopterin phosphate => 7,8-Dihydroneopterin. Reaction R04621. No gene is listed for this step.
- Alternative to steps 5-6: 7,8-Dihydroneopterin 3'-triphosphate => 7,8-Dihydroneopterin. 7,8-Dihydroneopterin 3'-triphosphate + 3 H2O <=> 7,8-Dihydroneopterin + 3 Orthophosphate (R04620, EC 3.1.3.1). Catalysed by alkaline phosphatase: R6U77_04455.
7. 7,8-Dihydroneopterin => 6-(Hydroxymethyl)-7,8-dihydropterin. 7,8-Dihydroneopterin <=> Glycolaldehyde + 6-(Hydroxymethyl)-7,8-dihydropterin (R03504, EC 4.1.2.25). Catalysed by 7,8-dihydroneopterin aldolase/epimerase/oxygenase: folB (R6U77_04210).
8. 6-(Hydroxymethyl)-7,8-dihydropterin => 6-Hydroxymethyl-7,8-dihydropterin diphosphate. ATP + 6-(Hydroxymethyl)-7,8-dihydropterin <=> AMP + 6-Hydroxymethyl-7,8-dihydropterin diphosphate (R03503, EC 2.7.6.3). Catalysed by 2-amino-4-hydroxy-6-hydroxymethyldihydropteridine diphosphokinase: folK (R6U77_04205).
9. From the product of step 7: 6-(Hydroxymethyl)-7,8-dihydropterin => Dihydropteroate. 6-(Hydroxymethyl)-7,8-dihydropterin + 4-Aminobenzoate <=> Dihydropteroate + H2O (R03066, EC 2.5.1.15). Catalysed by dihydropteroate synthase: folP (R6U77_04215).
10. From the product of step 8: 6-Hydroxymethyl-7,8-dihydropterin diphosphate => Dihydropteroate. 6-Hydroxymethyl-7,8-dihydropterin diphosphate + 4-Aminobenzoate <=> Diphosphate + Dihydropteroate (R03067, EC 2.5.1.15). Catalysed by dihydropteroate synthase: folP.
11. Dihydropteroate => Dihydrofolate. ATP + Dihydropteroate + L-Glutamate <=> ADP + Orthophosphate + Dihydrofolate (R02237, EC 6.3.2.12, 6.3.2.17). Catalysed by dihydrofolate synthase / folylpolyglutamate synthase: R6U77_12985, R6U77_12990.
12. Dihydrofolate <=> Tetrahydrofolate. Tetrahydrofolate + NAD+ <=> Dihydrofolate + NADH + H+ (R00936, EC 1.5.1.3). Catalysed by dihydrofolate reductase: R6U77_15445. Alternatively: Tetrahydrofolate + NADP+ <=> Dihydrofolate + NADPH + H+ (R00939, EC 1.5.1.3). Catalysed by dihydrofolate reductase: R6U77_15445.

[Siroheme biosynthesis, glutamyl-tRNA => siroheme (module M00846, complete in this genome)]
1. L-Glutamyl-tRNA(Glu) => (S)-4-Amino-5-oxopentanoate. Reaction R04109 (hemA), as in step 1 of module M00926.
2. (S)-4-Amino-5-oxopentanoate => 5-Aminolevulinate. Reaction R02272 (R6U77_09155, hemL), as in step 2 of module M00926.
3. 5-Aminolevulinate => Porphobilinogen. Reaction R00036 (hemB), as in step 3 of module M00926.
4. Porphobilinogen => Hydroxymethylbilane. Reaction R00084 (hemC), as in step 4 of module M00926.
5. Hydroxymethylbilane => Uroporphyrinogen III. Reaction R03165 (R6U77_12950), as in step 5 of module M00926.
6. Uroporphyrinogen III => Precorrin 2. 2 S-Adenosyl-L-methionine + Uroporphyrinogen III <=> 2 S-Adenosyl-L-homocysteine + Precorrin 2 (R03194, EC 2.1.1.107). Catalysed by uroporphyrin-III C-methyltransferase: cobA (R6U77_06745).
7. Precorrin 2 => Sirohydrochlorin. Precorrin 2 + NAD+ <=> Sirohydrochlorin + NADH + H+ (R03947, EC 1.3.1.76). Catalysed by precorrin-2 dehydrogenase: R6U77_15255.
8. Sirohydrochlorin => Siroheme. Siroheme + 2 H+ <=> Fe2+ + Sirohydrochlorin (R02864, EC 4.99.1.4). Catalysed by sirohydrochlorin ferrochelatase: R6U77_06750.

[Pyrimidine ribonucleotide biosynthesis, UMP => UDP/UTP,CDP/CTP (module M00052, complete in this genome)]
1. UMP <=> UDP. ATP + UMP <=> ADP + UDP (R00158, EC 2.7.4.22). Catalysed by uridylate kinase: pyrH (R6U77_18835).
2. UDP <=> UTP. ATP + UDP <=> ADP + UTP (R00156, EC 2.7.4.6). Catalysed by nucleoside-diphosphate kinase: ndk (R6U77_17810).
3. UTP => CTP. ATP + UTP + Ammonia <=> ADP + Orthophosphate + CTP (R00571, EC 6.3.4.2). Catalysed by CTP synthase: R6U77_02290. Alternatively: ATP + UTP + L-Glutamine + H2O <=> ADP + Orthophosphate + CTP + L-Glutamate (R00573, EC 6.3.4.2). Catalysed by CTP synthase: R6U77_02290.
4. CTP <=> CDP. ATP + CDP <=> ADP + CTP (R00570, EC 2.7.4.6). Catalysed by nucleoside-diphosphate kinase: ndk.

[NAD biosynthesis, aspartate => quinolinate => NAD (module M00115, complete in this genome)]
1. L-Aspartate => Iminoaspartate. L-Aspartate + Oxygen <=> Iminoaspartate + Hydrogen peroxide (R00481, EC 1.4.3.16). Catalysed by L-aspartate oxidase: nadB (R6U77_11290).
2. Iminoaspartate => Quinolinate. Quinolinate + 2 H2O + Orthophosphate <=> Iminoaspartate + Glycerone phosphate (R04292, EC 2.5.1.72). Catalysed by quinolinate synthase: nadA (R6U77_11280).
3. Quinolinate => Nicotinate D-ribonucleotide. Nicotinate D-ribonucleotide + Diphosphate + CO2 <=> Quinolinate + 5-Phospho-alpha-D-ribose 1-diphosphate (R03348, EC 2.4.2.19). Catalysed by nicotinate-nucleotide pyrophosphorylase (carboxylating): nadC (R6U77_11285).
4. Nicotinate D-ribonucleotide => Deamino-NAD+. ATP + Nicotinate D-ribonucleotide <=> Diphosphate + Deamino-NAD+ (R03005, EC 2.7.7.18). Catalysed by nicotinate-nucleotide adenylyltransferase: R6U77_17260.
5. Deamino-NAD+ => NAD+. ATP + Deamino-NAD+ + Ammonia <=> AMP + Diphosphate + NAD+ (R00189, EC 6.3.1.5). Catalysed by NAD+ synthase: nadE (R6U77_08030).

[Pantothenate biosynthesis, valine/L-aspartate => pantothenate (module M00119, complete in this genome)]
1. L-Valine <=> 3-Methyl-2-oxobutanoic acid. L-Valine + 2-Oxoglutarate <=> 3-Methyl-2-oxobutanoic acid + L-Glutamate (R01214, EC 2.6.1.42). Catalysed by branched-chain amino acid aminotransferase: R6U77_12165.
2. 3-Methyl-2-oxobutanoic acid => 2-Dehydropantoate. 5,10-Methylenetetrahydrofolate + 3-Methyl-2-oxobutanoic acid + H2O <=> Tetrahydrofolate + 2-Dehydropantoate (R01226, EC 2.1.2.11). Catalysed by 3-methyl-2-oxobutanoate hydroxymethyltransferase: panB (R6U77_17680).
3. 2-Dehydropantoate => (R)-Pantoate. (R)-Pantoate + NADP+ <=> 2-Dehydropantoate + NADPH + H+ (R02472, EC 1.1.1.169). Catalysed by 2-dehydropantoate 2-reductase: R6U77_14325, R6U77_19525.
4. New starting compound: L-Aspartate => beta-Alanine. L-Aspartate <=> beta-Alanine + CO2 (R00489, EC 4.1.1.11). Catalysed by aspartate 1-decarboxylase: panD (R6U77_17670).
5. (R)-Pantoate + beta-Alanine => Pantothenate. ATP + (R)-Pantoate + beta-Alanine <=> AMP + Diphosphate + Pantothenate (R02473, EC 6.3.2.1). Catalysed by pantoate--beta-alanine ligase: panC (R6U77_17675).

[Molybdenum cofactor biosynthesis, GTP => molybdenum cofactor (module M00880, complete in this genome)]
1. GTP => (8S)-3',8-Cyclo-7,8-dihydroguanosine 5'-triphosphate. GTP + S-Adenosyl-L-methionine + Reduced acceptor <=> (8S)-3',8-Cyclo-7,8-dihydroguanosine 5'-triphosphate + 5'-Deoxyadenosine + L-Methionine + Acceptor (R09394, EC 4.1.99.22). Catalysed by GTP 3',8-cyclase: moaA (R6U77_00405).
2. (8S)-3',8-Cyclo-7,8-dihydroguanosine 5'-triphosphate => Precursor Z. (8S)-3',8-Cyclo-7,8-dihydroguanosine 5'-triphosphate + H2O <=> Precursor Z + Diphosphate (R11372, EC 4.6.1.17). Catalysed by cyclic pyranopterin monophosphate synthase: moaC (R6U77_00400).
3. Precursor Z => Molybdopterin. Precursor Z + 2 Thiocarboxy-[sulfur-carrier protein] <=> Molybdopterin + 2 Sulfur-carrier protein (R09395, EC 2.8.1.12). Catalysed by molybdopterin synthase catalytic subunit: R6U77_00370.
4. Molybdopterin => Adenylated molybdopterin. ATP + Molybdopterin <=> Diphosphate + Adenylated molybdopterin (R09726, EC 2.7.7.75). Catalysed by molybdopterin adenylyltransferase: R6U77_00390.
5. Adenylated molybdopterin => Molybdoenzyme molybdenum cofactor. Adenylated molybdopterin + Molybdate <=> Molybdoenzyme molybdenum cofactor + AMP + H2O (R09735, EC 2.10.1.1). Catalysed by molybdopterin molybdotransferase: R6U77_00380.

[Adenine ribonucleotide biosynthesis, IMP => ADP,ATP (module M00049, complete in this genome)]
1. IMP => N6-(1,2-Dicarboxyethyl)-AMP. GTP + IMP + L-Aspartate <=> GDP + Orthophosphate + N6-(1,2-Dicarboxyethyl)-AMP (R01135, EC 6.3.4.4). Catalysed by adenylosuccinate synthase: R6U77_05045.
2. N6-(1,2-Dicarboxyethyl)-AMP => AMP. N6-(1,2-Dicarboxyethyl)-AMP <=> Fumarate + AMP (R01083, EC 4.3.2.2). Catalysed by adenylosuccinate lyase: purB (R6U77_08355).
3. AMP => ADP. ATP + AMP <=> 2 ADP (R00127, EC 2.7.4.3). Catalysed by adenylate kinase: R6U77_05925.
4. ADP => ATP. ATP + NDP <=> ADP + Nucleoside triphosphate (R00331, EC 2.7.4.6). Catalysed by nucleoside-diphosphate kinase: ndk.

[C1-unit interconversion, prokaryotes (module M00140, complete in this genome)]
1. Tetrahydrofolate => 5,10-Methylenetetrahydrofolate. 5,10-Methylenetetrahydrofolate + Glycine + H2O <=> Tetrahydrofolate + L-Serine (R00945, EC 2.1.2.1). Catalysed by glycine hydroxymethyltransferase: glyA (R6U77_02140).
2. 5,10-Methylenetetrahydrofolate <=> 5,10-Methenyltetrahydrofolate. 5,10-Methylenetetrahydrofolate + NADP+ <=> 5,10-Methenyltetrahydrofolate + NADPH (R01220, EC 1.5.1.5). Catalysed by methylenetetrahydrofolate dehydrogenase (NADP+) / methenyltetrahydrofolate cyclohydrolase: folD (R6U77_13670).
3. 5,10-Methenyltetrahydrofolate <=> 10-Formyltetrahydrofolate. 5,10-Methenyltetrahydrofolate + H2O <=> 10-Formyltetrahydrofolate + H+ (R01655, EC 3.5.4.9). Catalysed by methylenetetrahydrofolate dehydrogenase (NADP+) / methenyltetrahydrofolate cyclohydrolase: folD.
4. 10-Formyltetrahydrofolate => Tetrahydrofolate. Tetrahydrofolate + Formate + ATP <=> ADP + Orthophosphate + 10-Formyltetrahydrofolate (R00943, EC 6.3.4.3). Catalysed by formate--tetrahydrofolate ligase: R6U77_15865.

[Lipoic acid biosynthesis, animals and bacteria, octanoyl-ACP => dihydrolipoyl-H => dihydrolipoyl-E2 (module M00883, complete in this genome)]
1. Octanoyl-[acp] => [Glycine cleavage system H]-N6-octanoyl-L-lysine. Octanoyl-[acp] + Glycine cleavage system H <=> [Glycine cleavage system H]-N6-octanoyl-L-lysine + Acyl-carrier protein (R12428, EC 2.3.1.181). Catalysed by lipoyl(octanoyl) transferase: R6U77_16385.
2. [Glycine cleavage system H]-N6-octanoyl-L-lysine => Dihydrolipoylprotein. [Glycine cleavage system H]-N6-octanoyl-L-lysine + [Fe-S] cluster scaffold protein carrying a [4Fe-4S]2+ cluster + 2 S-Adenosyl-L-methionine + 2 Reduced [2Fe-2S] ferredoxin + 8 H+ <=> Dihydrolipoylprotein + [Fe-S] cluster scaffold protein + 2 Hydrogen sulfide + 4 Fe2+ + 2 L-Methionine + 2 5'-Deoxyadenosine + 2 Oxidized [2Fe-2S] ferredoxin (R12424, EC 2.8.1.8). Catalysed by lipoyl synthase: lipA (R6U77_10815).
3. Dihydrolipoylprotein => Enzyme N6-(dihydrolipoyl)lysine. Dihydrolipoylprotein + Lipoyl-carrier protein E2 <=> Glycine cleavage system H + Enzyme N6-(dihydrolipoyl)lysine (R12432, EC 2.3.1.204). Catalysed by lipoyl-[GcvH]:protein N-lipoyltransferase: R6U77_02435.

[Heme biosynthesis, plants and bacteria, glutamate => heme (module M00121, partly present)]
1. L-Glutamate => L-Glutamyl-tRNA(Glu). tRNA(Glu) + L-Glutamate + ATP <=> L-Glutamyl-tRNA(Glu) + Diphosphate + AMP (R05578, EC 6.1.1.24). Catalysed by nondiscriminating glutamyl-tRNA synthetase: gltX (R6U77_05690).
2. L-Glutamyl-tRNA(Glu) => (S)-4-Amino-5-oxopentanoate. Reaction R04109 (hemA), as in step 1 of module M00926.
3. (S)-4-Amino-5-oxopentanoate => 5-Aminolevulinate. Reaction R02272 (R6U77_09155, hemL), as in step 2 of module M00926.
4. 5-Aminolevulinate => Porphobilinogen. Reaction R00036 (hemB), as in step 3 of module M00926.
5. Porphobilinogen => Hydroxymethylbilane. Reaction R00084 (hemC), as in step 4 of module M00926.
6. Hydroxymethylbilane => Uroporphyrinogen III. Reaction R03165 (R6U77_12950), as in step 5 of module M00926.
7. Uroporphyrinogen III => Coproporphyrinogen III. Reaction R03197 (hemE), as in step 6 of module M00926.
8. Coproporphyrinogen III => Protoporphyrinogen IX. Coproporphyrinogen III + 2 S-Adenosyl-L-methionine <=> Protoporphyrinogen IX + 2 CO2 + 2 L-Methionine + 2 5'-Deoxyadenosine (R06895, EC 1.3.98.3). Catalysed by oxygen-independent coproporphyrinogen III oxidase: R6U77_09510, hemW (R6U77_17130).
9. Protoporphyrinogen IX => Protoporphyrin. Protoporphyrinogen IX + 3 Oxygen <=> Protoporphyrin + 3 Hydrogen peroxide (R03222, EC 1.3.3.4). Catalysed by protoporphyrinogen/coproporphyrinogen III oxidase: hemG, hemY.
10. Protoporphyrin => Heme. Protoporphyrin + Fe2+ <=> Heme + 2 H+ (R00310, EC 4.98.1.1). Catalysed by protoporphyrin/coproporphyrin ferrochelatase: R6U77_05440, hemH.

[Cobalamin biosynthesis, cobyrinate a,c-diamide => cobalamin (module M00122, partly present)]
1. Cob(II)yrinate a,c diamide => Adenosyl cobyrinate a,c diamide. 2 ATP + 2 Cob(II)yrinate a,c diamide + [Reduced NADPH---hemoprotein reductase] <=> 2 Triphosphate + 2 Adenosyl cobyrinate a,c diamide + [Oxidized NADPH---hemoprotein reductase] (R12184, EC 2.5.1.17). Catalysed by cob(I)alamin adenosyltransferase: R6U77_02340.
2. Adenosyl cobyrinate a,c diamide => Adenosyl cobyrinate hexaamide. Adenosyl cobyrinate a,c diamide + 4 L-Glutamine + 4 ATP + 4 H2O <=> Adenosyl cobyrinate hexaamide + 4 L-Glutamate + 4 Orthophosphate + 4 ADP (R05225, EC 6.3.5.10). Catalysed by adenosylcobyric acid synthase: R6U77_16090.
3. Adenosyl cobyrinate hexaamide => Adenosyl cobinamide. ATP + Adenosyl cobyrinate hexaamide + (R)-1-Aminopropan-2-ol <=> ADP + Orthophosphate + Adenosyl cobinamide (R07302, EC 6.3.1.10). Catalysed by adenosylcobinamide-phosphate synthase: cbiB (R6U77_16080).
4. Adenosyl cobinamide => Adenosyl cobinamide phosphate. Adenosyl cobinamide + ATP <=> Adenosyl cobinamide phosphate + ADP (R05221, EC 2.7.1.156). Catalysed by adenosylcobinamide kinase / adenosylcobinamide-phosphate guanylyltransferase: R6U77_16735. Alternatively: Adenosyl cobinamide + GTP <=> Adenosyl cobinamide phosphate + GDP (R06558, EC 2.7.1.156). Catalysed by adenosylcobinamide kinase / adenosylcobinamide-phosphate guanylyltransferase: R6U77_16735.
- Alternative to steps 3-4: Adenosyl cobyrinate hexaamide => Adenosyl cobinamide phosphate. Adenosyl cobyrinate hexaamide + D-1-Aminopropan-2-ol O-phosphate + ATP <=> Adenosyl cobinamide phosphate + ADP + Orthophosphate (R06529, EC 6.3.1.10). Catalysed by adenosylcobinamide-phosphate synthase: cbiB.
5. Adenosyl cobinamide phosphate => Adenosine-GDP-cobinamide. Adenosyl cobinamide phosphate + GTP <=> Adenosine-GDP-cobinamide + Diphosphate (R05222, EC 2.7.7.62). Catalysed by adenosylcobinamide kinase / adenosylcobinamide-phosphate guanylyltransferase: R6U77_16735.
6. New starting compound: Dimethylbenzimidazole => N1-(5-Phospho-alpha-D-ribosyl)-5,6-dimethylbenzimidazole. Reaction R04148. No gene is listed for this step.
